One subsystem of Reduced_model_CF_ZeLa_P2_Bio147 (LewisLabUCSD/iCHO3K), a genome-scale metabolic model of an organism or community that the file does not name: 873 reactions and 200 genes (part 1 of 6).

1. Transport of 12-Hydroperoxyeicosa-5, 8, 10, 14-Tetraenoate, by FATP
   atp c10h12n5o13p3 [cytosol] + h2o [cytosol] + 12(S)-HPETE [cytosol] → proton [cytosol] + phosphate [cytosol] + adp c10h12n5o10p2 [cytosol] + 12(S)-HPETE [extracellular space]
   Genes: Slc27a1 or Slc27a4

2. 2-Hydroxyphenylacetate Proton Symport, Cytosol
   proton [cytosol] + 2-hydroxyphenylacetate [cytosol] ⇌ proton [extracellular space] + 2-hydroxyphenylacetate [extracellular space]
   Genes: Slc16a7 or Slc16a1 or Slc16a3 or Slc16a8 or Slc16a14

3. 3,4-Dihydroxyphenylethyleneglycol transport (diffusion)
   3,4-dihydroxyphenylethyleneglycol [cytosol] ⇌ 3,4-dihydroxyphenylethyleneglycol [extracellular space]

4. 3,4-Dihydroxy-L-phenylalanine transport
   3,4-dihydroxy-l-phenylalanine; L-Dopa [extracellular space] ⇌ 3,4-dihydroxy-l-phenylalanine; L-Dopa [cytosol]
   Genes: Slc16a10

5. exit of hydroxy-proline across the basolateral surface of enterocytes
   trans 4 hydroxy l proline c5h9no3 [cytosol] + sodium [extracellular space] ⇌ sodium [cytosol] + trans 4 hydroxy l proline c5h9no3 [extracellular space]
   Genes: Slc1a4

6. 5-Methyltetrahydrofolate transport via receptor binding and protolysis
   5-methyltetrahydrofolate [extracellular space] ⇌ 5-methyltetrahydrofolate [cytosol]
   Genes: Folr1

7. 5-methyltetrahydrofolate transport via anion exchange
   hydroxide ion ho [cytosol] + 5-methyltetrahydrofolate [extracellular space] ⇌ 5-methyltetrahydrofolate [cytosol] + hydroxide ion ho [extracellular space]
   Genes: Slc19a1

8. folate transport via anion exchange
   hydroxide ion ho [cytosol] + folate [extracellular space] ⇌ hydroxide ion ho [extracellular space] + folate [cytosol]
   Genes: Slc19a1

9. Folate Transport by ABCa11
   atp c10h12n5o13p3 [cytosol] + h2o [cytosol] + folate [cytosol] → proton [cytosol] + phosphate [cytosol] + adp c10h12n5o10p2 [cytosol] + folate [extracellular space]
   Genes: Abcc1 or Abcc2 or Abcb4 or Abcc4 or Abcc5 or Abcg2

10. Transport of 5-oxoprolinate
   2 sodium [extracellular space] + 5-oxoproline [extracellular space] ⇌ 5-oxoproline [cytosol] + 2 sodium [cytosol]

11. acetyl-coa transport
   acetyl-coa [cytosol] ⇌ acetyl-coa [Golgi apparatus]
   Genes: Slc33a1

12. acetone transport via proton symport
   proton [extracellular space] + Acetone [extracellular space] ⇌ proton [cytosol] + Acetone [cytosol]
   Genes: Slc16a1 or Slc16a3 or Slc16a7

13. adenine reversible transport, cytosol
   adenine [extracellular space] ⇌ adenine [cytosol]
   Genes: Slc29a2 or LOC100754792

14. adenosine facilated transport in cytosol
   adenosine [extracellular space] ⇌ adenosine [cytosol]
   Genes: Slc29a2 or LOC100754792

15. 1-Alkyl 2-Acylglycerol 3-Phosphocholine Transport
   atp c10h12n5o13p3 [cytosol] + h2o [cytosol] + 1-alkyl 2-lysoglycerol 3-phosphocholine [cytosol] → proton [cytosol] + phosphate [cytosol] + adp c10h12n5o10p2 [cytosol] + 1-alkyl 2-lysoglycerol 3-phosphocholine [extracellular space]
   Genes: Abcb4 or Abca1 or Atp8b1 or Atp8b2 or Atp10a

16. fatty acid transport via diffusion
   arachidic acid [extracellular space] ⇌ arachidic acid [cytosol]
   Genes: Slc27a1 or Slc27a4 or Cd36

17. L-ascorbate transport via proton symport
   l-ascorbate [extracellular space] + sodium [extracellular space] ⇌ l-ascorbate [cytosol] + sodium [cytosol]
   Genes: Slc23a2 or Slc23a1

18. diffusion of aspartate into blood
   l-aspartate(1-) [cytosol] ⇌ l-aspartate(1-) [extracellular space]

19. B-alanine secretion via secretory vesicle (ATP driven)
   atp c10h12n5o13p3 [cytosol] + h2o [cytosol] + 3 beta-alanine [cytosol] → proton [cytosol] + phosphate [cytosol] + adp c10h12n5o10p2 [cytosol] + 3 beta-alanine [extracellular space]
   Genes: Slc32a1

20. BiGGEx09
   hyaluronan [extracellular space] → hyaluronan [cytosol]

21. bilirubin beta-diglucuronide transport MDR
   atp c10h12n5o13p3 [cytosol] + h2o [cytosol] + bilirubin beta-diglucuronide [cytosol] → proton [cytosol] + phosphate [cytosol] + adp c10h12n5o10p2 [cytosol] + bilirubin beta-diglucuronide [extracellular space]
   Genes: Abcc1 or Abcc2 or Abcc3

22. Biotin reversible transport via proton symport
   proton [extracellular space] + biotin [extracellular space] ⇌ proton [cytosol] + biotin [cytosol]
   Genes: Slc16a1

23. Biotin transport via sodium symport
   atp c10h12n5o13p3 [cytosol] + h2o [cytosol] + 2 sodium [extracellular space] + biotin [extracellular space] → proton [cytosol] + phosphate [cytosol] + adp c10h12n5o10p2 [cytosol] + 2 sodium [cytosol] + biotin [cytosol]
   Genes: Slc5a6

24. cAMP transport (ATP-dependent)
   atp c10h12n5o13p3 [cytosol] + h2o [cytosol] + camp c10h11n5o6p [cytosol] → proton [cytosol] + phosphate [cytosol] + adp c10h12n5o10p2 [cytosol] + camp c10h11n5o6p [extracellular space]
   Genes: Abcc4 or Abcc5

25. Transport (ATP-Dependent) into Extracellular Space
   atp c10h12n5o13p3 [cytosol] + h2o [cytosol] + 11-Dehydro-thromboxane B2 [cytosol] → proton [cytosol] + phosphate [cytosol] + adp c10h12n5o10p2 [cytosol] + 11-Dehydro-thromboxane B2 [extracellular space]
   Genes: Abcc4 or Abcc1

26. Transport of 11-Cis-Eicosenoate, Active
   atp c10h12n5o13p3 [cytosol] + h2o [cytosol] + 11-cis-eicosenoate [extracellular space] → proton [cytosol] + phosphate [cytosol] + adp c10h12n5o10p2 [cytosol] + 11-cis-eicosenoate [cytosol]
   Genes: Slc27a1 or Slc27a2 or Slc27a3 or Slc27a4 or Slc27a5 or Slc27a6

27. HMR 0292
   11-cis-eicosenoate [extracellular space] ⇌ 11-cis-eicosenoate [cytosol]
   Genes: Slc27a6 or Fabp3 or Slc27a1 or Cd36 or Slc27a3 or LOC100754451 or Fabp1 or Fabp7 or Fabp5 or Slc27a4 or Fabp6 or Fabp4 or Fabp12 or Fabp9

28. Transport by Ent1/Ent2 into Extracellular Space
   7,8-dihydrobiopterin [extracellular space] ⇌ 7,8-dihydrobiopterin [cytosol]
   Genes: Slc29a2 or LOC100754792

29. Transport of 5-S-Glutathionyl-Dopamine
   atp c10h12n5o13p3 [cytosol] + h2o [cytosol] + 5-s-glutathionyl-dopamine [cytosol] → proton [cytosol] + phosphate [cytosol] + adp c10h12n5o10p2 [cytosol] + 5-s-glutathionyl-dopamine [extracellular space]
   Genes: Ralbp1 or Abcc1

30. Transport of 5-S-Glutathionyl-L-Dopa
   atp c10h12n5o13p3 [cytosol] + h2o [cytosol] + 5-s-glutathionyl-l-dopa [cytosol] → proton [cytosol] + phosphate [cytosol] + adp c10h12n5o10p2 [cytosol] + 5-s-glutathionyl-l-dopa [extracellular space]
   Genes: Ralbp1 or Abcc1

31. Transport (ATP-Dependent) into Extracellular Space
   atp c10h12n5o13p3 [cytosol] + h2o [cytosol] + 18r-hepe [cytosol] → proton [cytosol] + phosphate [cytosol] + adp c10h12n5o10p2 [cytosol] + 18r-hydroxy-5z,8z,11z,14z,16e-eicosapentaenoic acid [extracellular space]
   Genes: Abcc4 or Abcc1

32. cGMP transport (ATP-dependent)
   atp c10h12n5o13p3 [cytosol] + h2o [cytosol] + 3',5'-cyclic gmp [cytosol] → proton [cytosol] + phosphate [cytosol] + adp c10h12n5o10p2 [cytosol] + 3',5'-cyclic gmp [extracellular space]
   Genes: Abcc4 or Abcc5

33. ABC bile acid transporter
   atp c10h12n5o13p3 [cytosol] + h2o [cytosol] + cholate c [cytosol] → proton [cytosol] + phosphate [cytosol] + adp c10h12n5o10p2 [cytosol] + cholate c [extracellular space]
   Genes: Abcc3 or Abcb11

34. hydrolysis of cholesterol ester by cholesterol esterase, EC 3.1.1.13
   h2o + cholesterol ester → proton + chsterol c + rtotal c  (extracellular space)
   Genes: Lipa

35. Choline uniport
   proton [cytosol] + choline c5h14no [extracellular space] ⇌ proton [extracellular space] + choline c5h14no [cytosol]
   Genes: Slc22a2 or Slc44a2

36. citrate transport via sodium symport
   4 sodium [extracellular space] + citrate [extracellular space] ⇌ citrate [cytosol] + 4 sodium [cytosol]
   Genes: Slc13a5

37. CO2 transporter via diffusion
   co2 [extracellular space] ⇌ co2 [cytosol]
   Genes: Aqp1

38. Transport of q10
   ubiquinone-10 [extracellular space] ⇌ ubiquinone-10 [cytosol]

39. CO transporter via diffusion
   carbon monoxide [cytosol] ⇌ carbon monoxide [extracellular space]

40. chondroitin sulfate A transport, golgi to extracellular
   chondroitin sulfate a (galnac4s-glca) proteoglycan [Golgi apparatus] → chondroitin sulfate a (galnac4s-glca) proteoglycan [extracellular space]

41. chondroitin sulfate B transport, golgi to extracellular
   chondroitin sulfate b / dermatan sulfate (idoa2s-galnac4s) proteoglycan [Golgi apparatus] → chondroitin sulfate b / dermatan sulfate (idoa2s-galnac4s) proteoglycan [extracellular space]

42. chondroitin sulfate C transport, golgi to extracellular
   chondroitin sulfate c (galnac6s-glca) proteoglycan [Golgi apparatus] → chondroitin sulfate c (galnac6s-glca) proteoglycan [extracellular space]

43. chondroitin sulfate D transport, golgi to extracellular
   chondroitin sulfate d (glcnac6s-glca2s) proteoglycan [Golgi apparatus] → chondroitin sulfate d (glcnac6s-glca2s) proteoglycan [extracellular space]

44. chondroitin sulfate E transport, golgi to extracellular
   chondroitin sulfate e (galnac4,6dis-glca) proteoglycan [Golgi apparatus] → chondroitin sulfate e (galnac4,6dis-glca) proteoglycan [extracellular space]

45. cytidine facilated transport in cytosol
   cytidine [extracellular space] ⇌ cytidine [cytosol]
   Genes: Slc29a2 or LOC100754792

46. cytidine transport in via sodium symport
   sodium [extracellular space] + cytidine [extracellular space] → sodium [cytosol] + cytidine [cytosol]
   Genes: LOC100751684 or LOC100758335

47. deoxyadenosine transport via diffusion
   deoxyadenosine [extracellular space] ⇌ deoxyadenosine [cytosol]
   Genes: Slc29a2

48. dehydroascorbate transport (uniport)
   dehydroascorbate [extracellular space] ⇌ dehydroascorbate [cytosol]
   Genes: LOC100770570 or Slc2a1

49. deoxyinosine transport via diffusion
   deoxyinosine [extracellular space] ⇌ deoxyinosine [cytosol]
   Genes: Slc29a2

50. D-lactate transport via proton symport
   proton [extracellular space] + (r)-lactate [extracellular space] ⇌ proton [cytosol] + (r)-lactate [cytosol]
   Genes: Slc16a7 or Slc16a8 or Slc16a1 or Slc16a3

51. fatty acid transport via diffusion
   13z)-13-docosenoic acid [extracellular space] ⇌ 13z)-13-docosenoic acid [cytosol]
   Genes: Slc27a1 or Slc27a2 or Slc27a3 or Slc27a4 or Slc27a5 or Slc27a6

52. Dopamine 3-O-Glucuronide Transport
   atp c10h12n5o13p3 [cytosol] + h2o [cytosol] + dopamine-3-o-glucuronide [cytosol] → proton [cytosol] + phosphate [cytosol] + adp c10h12n5o10p2 [cytosol] + dopamine-3-o-glucuronide [extracellular space]
   Genes: Abcc1 or Abcc10

53. Dopamine 4-O-Glucuronide Transport
   atp c10h12n5o13p3 [cytosol] + h2o [cytosol] + dopamine-4-o-glucuronide [cytosol] → proton [cytosol] + phosphate [cytosol] + adp c10h12n5o10p2 [cytosol] + dopamine-4-o-glucuronide [extracellular space]
   Genes: Abcc1 or Abcc10

54. EDRxns036
   (5z,9e,14z)-(8xi,11r,12s)-11,12-epoxy-8-hydroxyicosa-5,9,14-trienoate [cytosol] ⇌ (5z,9e,14z)-(8xi,11r,12s)-11,12-epoxy-8-hydroxyicosa-5,9,14-trienoate [extracellular space]
   Genes: Slc27a1

55. Estrone-Sulphate Transport by ABCa8
   atp c10h12n5o13p3 [cytosol] + h2o [cytosol] + estrone 3-sulfate [extracellular space] → proton [cytosol] + phosphate [cytosol] + adp c10h12n5o10p2 [cytosol] + estrone 3-sulfate [cytosol]
   Genes: LOC100773221

56. estrone 3-sulfate transport via bicarbonate countertransport
   bicarbonate [cytosol] + estrone 3-sulfate [extracellular space] ⇌ bicarbonate [extracellular space] + estrone 3-sulfate [cytosol]
   Genes: LOC100771487 or Slco1b3 or LOC100771780 or Slco4c1 or Slco2b1 or Slco1c1 or Slco3a1 or Slco4a1

57. Cholic acid 3-sulfate transport via bicarbonate countertransport
   bicarbonate [cytosol] + cholic acid 3-sulfate [extracellular space] ⇌ bicarbonate [extracellular space] + cholic acid 3-sulfate [cytosol]
   Genes: Slco1b3

58. Cholic acid 3-sulfate ABC bile acid transporter
   atp c10h12n5o13p3 [cytosol] + h2o [cytosol] + cholic acid 3-sulfate [cytosol] → proton [cytosol] + phosphate [cytosol] + adp c10h12n5o10p2 [cytosol] + cholic acid 3-sulfate [extracellular space]
   Genes: Abcc3 or Abcc4 or Abcc2 or Abcg2

59. Deoxycholic acid 3-sulfate transport via bicarbonate countertransport
   bicarbonate [cytosol] + deoxycholic acid 3-sulfate [extracellular space] ⇌ bicarbonate [extracellular space] + deoxycholic acid 3-sulfate [cytosol]
   Genes: Slco1b3

60. Deoxycholic acid 3-sulfate ABC bile acid transporter
   atp c10h12n5o13p3 [cytosol] + h2o [cytosol] + deoxycholic acid 3-sulfate [cytosol] → proton [cytosol] + phosphate [cytosol] + adp c10h12n5o10p2 [cytosol] + deoxycholic acid 3-sulfate [extracellular space]
   Genes: Abcc3 or Abcc4 or Abcc2 or Abcg2

61. estradiol glucuronide transport via bicarbonate countertransport
   bicarbonate [cytosol] + 17beta-estradiol 3-glucosiduronic acid [extracellular space] ⇌ bicarbonate [extracellular space] + 17beta-estradiol 3-glucosiduronic acid [cytosol]
   Genes: Slco1b3 or Slco4a1 or Slco1c1

62. 17-beta-D-glucuronide transport (ATP-dependent)
   atp c10h12n5o13p3 [cytosol] + h2o [cytosol] + 17beta-estradiol 3-glucosiduronic acid [cytosol] → proton [cytosol] + phosphate [cytosol] + adp c10h12n5o10p2 [cytosol] + 17beta-estradiol 3-glucosiduronic acid [extracellular space]
   Genes: Abcc4 or Abcc1 or Abcc2 or Abcc3

63. Glycocholic acid 3-sulfate transport via bicarbonate countertransport
   bicarbonate [cytosol] + glycocholic acid 3-sulfate [extracellular space] ⇌ bicarbonate [extracellular space] + glycocholic acid 3-sulfate [cytosol]
   Genes: Slco1b3

64. Glycocholic acid 3-sulfate ABC bile acid transporter
   atp c10h12n5o13p3 [cytosol] + h2o [cytosol] + glycocholic acid 3-sulfate [cytosol] → proton [cytosol] + phosphate [cytosol] + adp c10h12n5o10p2 [cytosol] + glycocholic acid 3-sulfate [extracellular space]
   Genes: Abcc3 or Abcc4 or Abcc2 or Abcg2

65. Glycochenodeoxycholic acid 3-sulfate via bicarbonate countertransport
   bicarbonate [cytosol] + glycochenodeoxycholic acid 3-sulfate [extracellular space] ⇌ bicarbonate [extracellular space] + glycochenodeoxycholic acid 3-sulfate [cytosol]
   Genes: Slco1b3

66. Glycochenodeoxycholic acid 3-sulfate ABC bile acid transporter
   atp c10h12n5o13p3 [cytosol] + h2o [cytosol] + glycochenodeoxycholic acid 3-sulfate [cytosol] → proton [cytosol] + phosphate [cytosol] + adp c10h12n5o10p2 [cytosol] + glycochenodeoxycholic acid 3-sulfate [extracellular space]
   Genes: Abcc3 or Abcc4 or Abcc2 or Abcg2

67. Glycodeoxycholic acid 3-sulfate via bicarbonate countertransport
   bicarbonate [cytosol] + glycodeoxycholic acid 3-sulfate [extracellular space] ⇌ bicarbonate [extracellular space] + glycodeoxycholic acid 3-sulfate [cytosol]
   Genes: Slco1b3

68. Glycodeoxycholic acid 3-sulfate ABC bile acid transporter
   atp c10h12n5o13p3 [cytosol] + h2o [cytosol] + glycodeoxycholic acid 3-sulfate [cytosol] → proton [cytosol] + phosphate [cytosol] + adp c10h12n5o10p2 [cytosol] + glycodeoxycholic acid 3-sulfate [extracellular space]
   Genes: Abcc3 or Abcc4 or Abcc2 or Abcg2

69. Glycoursodeoxycholic acid 3-sulfate via bicarbonate countertransport
   bicarbonate [cytosol] + glycoursodeoxycholic acid 3-sulfate [extracellular space] ⇌ bicarbonate [extracellular space] + glycoursodeoxycholic acid 3-sulfate [cytosol]
   Genes: Slco1b3

70. Glycoursodeoxycholic acid 3-sulfate ABC bile acid transporter
   atp c10h12n5o13p3 [cytosol] + h2o [cytosol] + glycoursodeoxycholic acid 3-sulfate [cytosol] → proton [cytosol] + phosphate [cytosol] + adp c10h12n5o10p2 [cytosol] + glycoursodeoxycholic acid 3-sulfate [extracellular space]
   Genes: Abcc3 or Abcc4 or Abcc2 or Abcg2

71. bicarbonate transport (Na/HCO3 cotransport)
   bicarbonate [extracellular space] + sodium [extracellular space] ⇌ bicarbonate [cytosol] + sodium [cytosol]
   Genes: Slc4a7 or Slc4a10

72. Lithocholic acid 3-sulfate transport via bicarbonate countertransport
   bicarbonate [cytosol] + lithocholic acid 3-sulfate [extracellular space] ⇌ bicarbonate [extracellular space] + lithocholic acid 3-sulfate [cytosol]
   Genes: Slco1b3

73. prostaglandin transport via bicarbonate countertransport
   bicarbonate [cytosol] + prostaglandin e1 [extracellular space] ⇌ bicarbonate [extracellular space] + prostaglandin e1 [cytosol]
   Genes: Slco3a1 or Slco2a1

74. prostaglandin transport via bicarbonate countertransport
   bicarbonate [cytosol] + prostaglandin e2 [extracellular space] ⇌ bicarbonate [extracellular space] + prostaglandin e2 [cytosol]
   Genes: LOC100771487 or LOC100771780 or Slco1b3 or Slco4a1 or Slco2b1 or Slco3a1 or Slco2a1

75. Taurocholic acid 3-sulfate transport via bicarbonate countertransport
   bicarbonate [cytosol] + taurocholic acid 3-sulfate [extracellular space] ⇌ bicarbonate [extracellular space] + taurocholic acid 3-sulfate [cytosol]
   Genes: Slco1b3

76. Taurochenodeoxycholic acid 3-sulfate transport via bicarbonate countertransport
   bicarbonate [cytosol] + taurochenodeoxycholic acid 3-sulfate [extracellular space] ⇌ bicarbonate [extracellular space] + taurochenodeoxycholic acid 3-sulfate [cytosol]
   Genes: Slco1b3

77. taurocholate transport via bicarbonate countertransport
   bicarbonate [cytosol] + taurocholic acid c26h45no7s [extracellular space] ⇌ bicarbonate [extracellular space] + taurocholic acid c26h45no7s [cytosol]
   Genes: LOC100771487 or LOC100771780 or Slco1b3 or Slco2b1 or Slco4a1

78. Taurodeoxycholic acid 3-sulfate transport via bicarbonate countertransport
   bicarbonate [cytosol] + taurodeoxycholic acid 3-sulfate [extracellular space] ⇌ bicarbonate [extracellular space] + taurodeoxycholic acid 3-sulfate [cytosol]
   Genes: Slco1b3

79. T4 transport via bicarbonate countertransport
   bicarbonate [cytosol] + l-thyroxine [extracellular space] ⇌ bicarbonate [extracellular space] + l-thyroxine [cytosol]
   Genes: LOC100771487 or LOC100771780 or Slco1b3 or Slco1c1 or Slco2b1 or Slco4a1

80. T3 transport via bicarbonate countertransport
   bicarbonate [cytosol] + triiodothyronine [extracellular space] ⇌ bicarbonate [extracellular space] + triiodothyronine [cytosol]
   Genes: LOC100771487 or LOC100771780 or Slco1b3 or Slco4a1 or Slco4c1 or Slco1c1

81. Tauroursodeoxycholic acid 3-sulfate transport via bicarbonate countertransport
   bicarbonate [cytosol] + tauroursodeoxycholic acid 3-sulfate [extracellular space] ⇌ bicarbonate [extracellular space] + tauroursodeoxycholic acid 3-sulfate [cytosol]
   Genes: Slco1b3

82. Ursodeoxycholic acid 3-sulfate transport via bicarbonate countertransport
   bicarbonate [cytosol] + ursodeoxycholic acid 3-sulfate [extracellular space] ⇌ bicarbonate [extracellular space] + ursodeoxycholic acid 3-sulfate [cytosol]
   Genes: Slco1b3

83. Resistance-Nodulation-Cell Division (RND) TCDB:2.A.60.1.14
   bicarbonate [cytosol] + ursodeoxycholate [extracellular space] + glutathionyl-leuc4 [cytosol] ⇌ bicarbonate [extracellular space] + ursodeoxycholate [cytosol] + glutathionyl-leuc4 [extracellular space]
   Genes: LOC100771780

84. Transport of Bile Acid, Ursodeoxycholate, Active Transport
   atp c10h12n5o13p3 [cytosol] + h2o [cytosol] + ursodeoxycholate [cytosol] → proton [cytosol] + phosphate [cytosol] + adp c10h12n5o10p2 [cytosol] + ursodeoxycholate [extracellular space]
   Genes: Abcc3 or Abcb11 or Abcc2 or Abcc4

85. Ursodeoxycholic acid transport via sodium cotransport
   2 sodium [extracellular space] + ursodeoxycholate [extracellular space] → 2 sodium [cytosol] + ursodeoxycholate [cytosol]
   Genes: Slc10a1 or Slc10a2

86. Resistance-Nodulation-Cell Division (RND) TCDB:2.A.60.1.14
   bicarbonate [cytosol] + ursodeoxycholate [extracellular space] + s-glutathionyl-2-4-dinitrobenzene [cytosol] ⇌ bicarbonate [extracellular space] + ursodeoxycholate [cytosol] + s-glutathionyl-2-4-dinitrobenzene [extracellular space]
   Genes: LOC100771780

87. Resistance-Nodulation-Cell Division (RND) TCDB:2.A.60.1.14
   bicarbonate [cytosol] + ursodeoxycholate [extracellular space] + s-glutathionyl-ethacrynic-acid [cytosol] ⇌ bicarbonate [extracellular space] + ursodeoxycholate [cytosol] + s-glutathionyl-ethacrynic-acid [extracellular space]
   Genes: LOC100771780

88. Ursodeoxycholic acid 3-sulfate ABC bile acid transporter
   atp c10h12n5o13p3 [cytosol] + h2o [cytosol] + ursodeoxycholic acid 3-sulfate [cytosol] → proton [cytosol] + phosphate [cytosol] + adp c10h12n5o10p2 [cytosol] + ursodeoxycholic acid 3-sulfate [extracellular space]
   Genes: Abcc3 or Abcc4 or Abcc2 or Abcg2

89. Tauroursodeoxycholic acid 3-sulfate ABC bile acid transporter
   atp c10h12n5o13p3 [cytosol] + h2o [cytosol] + tauroursodeoxycholic acid 3-sulfate [cytosol] → proton [cytosol] + phosphate [cytosol] + adp c10h12n5o10p2 [cytosol] + tauroursodeoxycholic acid 3-sulfate [extracellular space]
   Genes: Abcc3 or Abcc4 or Abcc2 or Abcg2

90. Organic anion transporter 5 Utilized transport
   triiodothyronine [extracellular space] ⇌ triiodothyronine [cytosol]
   Genes: LOC100758921 or Slc16a2

91. T4 transport via facilitated diffusion
   l-thyroxine [extracellular space] ⇌ l-thyroxine [cytosol]
   Genes: Slc16a2

92. Taurodeoxycholic acid 3-sulfate ABC bile acid transporter
   atp c10h12n5o13p3 [cytosol] + h2o [cytosol] + taurodeoxycholic acid 3-sulfate [cytosol] → proton [cytosol] + phosphate [cytosol] + adp c10h12n5o10p2 [cytosol] + taurodeoxycholic acid 3-sulfate [extracellular space]
   Genes: Abcc3 or Abcc4 or Abcc2 or Abcg2

93. Taurochenodeoxycholic acid 3-sulfate ABC bile acid transporter
   atp c10h12n5o13p3 [cytosol] + h2o [cytosol] + taurochenodeoxycholic acid 3-sulfate [cytosol] → proton [cytosol] + phosphate [cytosol] + adp c10h12n5o10p2 [cytosol] + taurochenodeoxycholic acid 3-sulfate [extracellular space]
   Genes: Abcc3 or Abcc4 or Abcc2 or Abcg2

94. Taurocholic acid 3-sulfate ABC bile acid transporter
   atp c10h12n5o13p3 [cytosol] + h2o [cytosol] + taurocholic acid 3-sulfate [cytosol] → proton [cytosol] + phosphate [cytosol] + adp c10h12n5o10p2 [cytosol] + taurocholic acid 3-sulfate [extracellular space]
   Genes: Abcc3 or Abcc4 or Abcc2 or Abcg2

95. prostaglandine E2 transport (ATP-dependent)
   atp c10h12n5o13p3 [cytosol] + h2o [cytosol] + prostaglandin e2 [cytosol] → proton [cytosol] + phosphate [cytosol] + adp c10h12n5o10p2 [cytosol] + prostaglandin e2 [extracellular space]
   Genes: Abcc4

96. prostaglandine E1 transport (ATP-dependent)
   atp c10h12n5o13p3 [cytosol] + h2o [cytosol] + prostaglandin e1 [cytosol] → proton [cytosol] + phosphate [cytosol] + adp c10h12n5o10p2 [cytosol] + prostaglandin e1 [extracellular space]
   Genes: Abcc4

97. Lithocholic acid 3-sulfate ABC bile acid transporter
   atp c10h12n5o13p3 [cytosol] + h2o [cytosol] + lithocholic acid 3-sulfate [cytosol] → proton [cytosol] + phosphate [cytosol] + adp c10h12n5o10p2 [cytosol] + lithocholic acid 3-sulfate [extracellular space]
   Genes: Abcc3 or Abcc4 or Abcc2 or Abcg2

98. sulfate transport via bicarbonate countertransport
   2 bicarbonate [cytosol] + sulfate [extracellular space] → sulfate [cytosol] + 2 bicarbonate [extracellular space]
   Genes: Slc26a7 or Slc26a9 or Slc26a2 or Slc26a8 or Slc26a11 or Slc26a1 or Slc26a3 or Slc26a6

99. ethanol reversible transport
   ethanol [extracellular space] ⇌ ethanol [cytosol]

100. fatty acid electroneutral transport
   sodium [cytosol] + hexadecanoate (n-c16:0) [cytosol] ⇌ sodium [extracellular space] + hexadecanoate (n-c16:0) [extracellular space]
   Genes: Slc27a3 or Slc27a4 or Slc27a1 or Slc27a2 or Slc27a5 or Slc27a6

101. fatty acid electroneutral transport
   sodium [cytosol] + octadecenoate (n-c18:1) [cytosol] ⇌ sodium [extracellular space] + octadecenoate (n-c18:1) [extracellular space]
   Genes: Slc27a3 or Slc27a4 or Slc27a1 or Slc27a2 or Slc27a5 or Slc27a6

102. fatty acid electroneutral transport
   sodium [cytosol] + octadecanoate (n-c18:0) [cytosol] ⇌ sodium [extracellular space] + octadecanoate (n-c18:0) [extracellular space]
   Genes: Slc27a3 or Slc27a4 or Slc27a1 or Slc27a2 or Slc27a5 or Slc27a6

103. fatty acid electroneutral transport
   sodium [cytosol] + adrenic acid [cytosol] ⇌ sodium [extracellular space] + adrenic acid [extracellular space]
   Genes: Slc27a3 or Slc27a4 or Slc27a1 or Slc27a2 or Slc27a5 or Slc27a6

104. fatty acid electroneutral transport
   sodium [cytosol] + cervonic acid, c22:6 n-3 [cytosol] ⇌ sodium [extracellular space] + cervonic acid, c22:6 n-3 [extracellular space]
   Genes: Slc27a3 or Slc27a4 or Slc27a1 or Slc27a2 or Slc27a5 or Slc27a6

105. fatty acid electroneutral transport
   sodium [cytosol] + lignoceric acid [cytosol] ⇌ sodium [extracellular space] + lignoceric acid [extracellular space]
   Genes: Slc27a3 or Slc27a4 or Slc27a1 or Slc27a2 or Slc27a5 or Slc27a6

106. Lignocerate Transport by FATP
   atp c10h12n5o13p3 [cytosol] + coenzyme a [cytosol] + lignoceric acid [extracellular space] → amp c10h12n5o7p [cytosol] + diphosphate [cytosol] + Lignoceroyl coenzyme A [cytosol]
   Genes: Slc27a1 or Slc27a2

107. uptake of food iron by DMT1 transporter
   proton [extracellular space] + iron (fe2+) [extracellular space] → proton [cytosol] + iron (fe2+) [cytosol]
   Genes: Slc11a2

108. transport of ferrous iron into blood
   iron (fe3+) [cytosol] → iron (fe3+) [extracellular space]
   Genes: Slc40a1

109. FMNALKPle
   h2o + fmn c17h19n4o9p → phosphate + riboflavin c17h20n4o6  (extracellular space)
   Genes: Acp1 or LOC100751774

110. riboflavin transport (ATP dependent)
   atp c10h12n5o13p3 [cytosol] + h2o [cytosol] + riboflavin c17h20n4o6 [extracellular space] → proton [cytosol] + phosphate [cytosol] + adp c10h12n5o10p2 [cytosol] + riboflavin c17h20n4o6 [cytosol]
   Genes: Slc52a3

111. riboflavin transport inout via proton symport
   proton [extracellular space] + riboflavin c17h20n4o6 [extracellular space] → proton [cytosol] + riboflavin c17h20n4o6 [cytosol]
   Genes: Slc52a2 or Slc52a3

112. blood group intracellular transport
   (gal)4 (glc)1 (glcnac)2 (lfuc)1 (cer)1 (14) [extracellular space] ⇌ (gal)4 (glc)1 (glcnac)2 (lfuc)1 (cer)1 (14) [cytosol]

113. galactose transport (uniport)
   d-galactose [extracellular space] ⇌ d-galactose [cytosol]
   Genes: Slc2a1 or Slc2a2 or LOC100770570 or Slc2a8 or Slc2a10

114. Transport of Galactitol
   galactitol [cytosol] ⇌ galactitol [extracellular space]

115. glucose transport (uniport), cytosolic
   d-glucose [extracellular space] → d-glucose [cytosol]
   Genes: Slc2a1 or Slc2a2 or LOC100770570 or Slc2a4 or Slc2a6 or LOC100773299 or Slc2a8 or Slc2a9 or Slc2a10 or Slc2a12

116. glucose transport in via proton symport, cytosolic
   proton [extracellular space] + d-glucose [extracellular space] ⇌ proton [cytosol] + d-glucose [cytosol]
   Genes: LOC100750542

117. L-glycerate export
   (s)-glycerate [cytosol] → (s)-glycerate [extracellular space]

118. gq1b hs transport
   gq1b [cytosol] ⇌ gq1b [extracellular space]

119. guanosine facilated transport in cytosol
   guanosine [extracellular space] ⇌ guanosine [cytosol]
   Genes: Slc29a2 or LOC100754792

120. guanosine transport in via sodium (1:2) symport
   2 sodium [extracellular space] + guanosine [extracellular space] → 2 sodium [cytosol] + guanosine [cytosol]
   Genes: LOC100758335

121. Guanine transport
   guanine [extracellular space] ⇌ guanine [cytosol]
   Genes: Slc29a2 or LOC100754792

122. HMR 0261
   atp c10h12n5o13p3 [cytosol] + h2o [cytosol] + vaccenic acid [cytosol] → proton [cytosol] + phosphate [cytosol] + adp c10h12n5o10p2 [cytosol] + vaccenic acid [extracellular space]
   Genes: Abca1

123. HMR 0317
   atp c10h12n5o13p3 [cytosol] + h2o [cytosol] + behenate, docosanoate [cytosol] → proton [cytosol] + phosphate [cytosol] + adp c10h12n5o10p2 [cytosol] + behenate, docosanoate [extracellular space]
   Genes: Abca1

124. HMR 0415
   atp c10h12n5o13p3 [cytosol] + h2o [cytosol] + adrenic acid [cytosol] → proton [cytosol] + phosphate [cytosol] + adp c10h12n5o10p2 [cytosol] + adrenic acid [extracellular space]
   Genes: Abca1

125. HMR 0770
   d-glucosyl-n-acylsphingosine [cytosol] ⇌ d-glucosyl-n-acylsphingosine [extracellular space]
   Genes: Gltp

126. Endocytosis of Glucosylceramide
   h2o [lysosome] + adenosine triphosphate [lysosome] + d-glucosyl-n-acylsphingosine [extracellular space] → proton [lysosome] + adenosine diphosphate [lysosome] + phosphate [lysosome] + d-glucosyl-n-acylsphingosine [lysosome]

127. HMR 1897
   h2o [endoplasmic reticulum] + atp c10h12n5o13p3 [endoplasmic reticulum] + bilirubin monoglucuronide [endoplasmic reticulum] → proton [endoplasmic reticulum] + adp c10h12n5o10p2 [endoplasmic reticulum] + phosphate [endoplasmic reticulum] + bilirubin monoglucuronide [extracellular space]
   Genes: Abcc2 or Abcc1

128. Glycoside-Pentoside-Hexuronide (GPH):Cation Symporter TCDB:2.A.28.1.1
   2 sodium [extracellular space] + bilirubin monoglucuronide [extracellular space] → 2 sodium [cytosol] + bilirubin monoglucuronide [cytosol]

129. ATP-binding Cassette (ABC) TCDB:3.A.1.208.2
   atp c10h12n5o13p3 [cytosol] + h2o [cytosol] + bilirubin monoglucuronide [cytosol] → proton [cytosol] + phosphate [cytosol] + adp c10h12n5o10p2 [cytosol] + bilirubin monoglucuronide [extracellular space]
   Genes: Abcc2 or Abcc1

130. HMR 9621
   sodium [extracellular space] + Taurolithocholic acid 3-sulfate [extracellular space] → sodium [cytosol] + Taurolithocholic acid 3-sulfate [cytosol]
   Genes: Slc10a6

131. heparan sulfate transport, golgi to extracellular
   heparan sulfate proteoglycan [Golgi apparatus] → heparan sulfate proteoglycan [extracellular space]

132. Hypoxanthine transport
   hypoxanthine [extracellular space] ⇌ hypoxanthine [cytosol]
   Genes: Slc29a2 or LOC100754792

133. L-iduronate transport, extracellular
   l-iduronate [extracellular space] ⇌ l-iduronate [cytosol]

134. Inosine transport (diffusion)
   inosine [extracellular space] ⇌ inosine [cytosol]
   Genes: Slc29a2 or LOC100754792

135. keratan sulfate II (core2) transport, golgi to extracellular
   keratan sulfate ii (core 2-linked) [Golgi apparatus] → keratan sulfate ii (core 2-linked) [extracellular space]

136. keratan sulfate II (core4) transport, golgi to extracellular
   keratan sulfate ii (core 4-linked) [Golgi apparatus] → keratan sulfate ii (core 4-linked) [extracellular space]

137. keratan sulfate I transport, golgi to extracellular
   keratan sulfate i [Golgi apparatus] → keratan sulfate i [extracellular space]

138. lactose transport from Golgi to extracellular (via vesicle)
   lactose c12h22o11 [Golgi apparatus] → lactose c12h22o11 [extracellular space]

139. mannose transport (uniport)
   d-mannose [extracellular space] ⇌ d-mannose [cytosol]
   Genes: Slc2a1 or Slc2a2 or LOC100770570

140. n2m2nmasn transport, Golgi to extracellular
   n-acetyl-beta-d-glucosaminyl-1,2-alpha-d-mannosyl-1,3-(n-acetyl-beta-d-glucosaminyl-1,2-alpha-d-mannosyl-1,6)-(n-acetyl-beta-d-glucosaminyl-1,4)-beta-d-mannosyl-1,4-n-acetyl-beta-d-glucosaminyl-r [Golgi apparatus] → n-acetyl-beta-d-glucosaminyl-1,2-alpha-d-mannosyl-1,3-(n-acetyl-beta-d-glucosaminyl-1,2-alpha-d-mannosyl-1,6)-(n-acetyl-beta-d-glucosaminyl-1,4)-beta-d-mannosyl-1,4-n-acetyl-beta-d-glucosaminyl-r [extracellular space]

141. Na+/K+ exchanging ATPase, EC 3.6.3.9
   atp c10h12n5o13p3 [cytosol] + h2o [cytosol] + 3 sodium [cytosol] + 2 potassium [extracellular space] → proton [cytosol] + phosphate [cytosol] + adp c10h12n5o10p2 [cytosol] + 3 sodium [extracellular space] + 2 potassium [cytosol]
   Genes: (Atp1b1 and Atp1a3) or (Atp1b1 and Atp1a4) or (Atp1b1 and Atp1a2) or (Atp1b1 and Atp1a1) or (Atp1b2 and Atp1a3) or (Atp1b2 and Atp1a4) or (Atp1b2 and Atp1a2) or (Atp1b2 and Atp1a1) or (Atp1b3 and Atp1a3) or (Atp1b3 and Atp1a4) or (Atp1b3 and Atp1a2) or (Atp1b3 and Atp1a1)

142. K+-Cl- cotransport
   potassium [extracellular space] + chloride [extracellular space] ⇌ potassium [cytosol] + chloride [cytosol]
   Genes: Slc12a7 or Slc12a5 or Slc12a6 or Slc12a4

143. glycine reversible transport via sodium and chloride symport (2:1:1)
   glycine [extracellular space] + 2 sodium [extracellular space] + chloride [extracellular space] ⇌ glycine [cytosol] + 2 sodium [cytosol] + chloride [cytosol]
   Genes: (Slc6a18 and Cltrn) or (Slc6a18 and Ace2) or Slc6a9

144. K+-Cl- cotransporter (NH4+)
   ammonium [extracellular space] + chloride [extracellular space] ⇌ ammonium [cytosol] + chloride [cytosol]
   Genes: Slc12a4 or Slc12a7 or Slc12a6 or Slc12a5

145. sulfate transport via chloride countertransport (2:2)
   sulfate [extracellular space] + 2 chloride [cytosol] → sulfate [cytosol] + 2 chloride [extracellular space]
   Genes: Slc26a1 or Slc26a2 or Slc26a7 or Slc26a8 or Slc26a9 or Slc26a11

146. transport of taurine into the intestinal cells by beta transport system
   taurine c2h7no3s [extracellular space] + 2 sodium [extracellular space] + chloride [extracellular space] → 2 sodium [cytosol] + chloride [cytosol] + taurine c2h7no3s [cytosol]
   Genes: Slc6a6

147. taurine transport (sodium symport) (2:1)
   taurine c2h7no3s [extracellular space] + 2 sodium [extracellular space] ⇌ 2 sodium [cytosol] + taurine c2h7no3s [cytosol]
   Genes: Slc6a6

Subsystem: TRANSPORT, EXTRACELLULAR